The Consensus Genome-Scale Metabolic Model of Yeast (hongzhonglu/digital_cell_course): Nitrogen metabolism
Organism: Saccharomyces cerevisiae S288C
6 reactions and 2 genes.

- CO2 + H2O <-> bicarbonate + H+ in the mitochondrion. bicarbonate formation, no gene assigned.
- CO2 + H2O <-> bicarbonate + H+ in the nucleus. bicarbonate formation, no gene assigned.
- CO2 + H2O <-> bicarbonate + H+ in the cytoplasm. bicarbonate formation, encoded by NCE103.
- CO2 + H2O <-> bicarbonate + H+ in the extracellular. bicarbonate formation, no gene assigned.
- NADH + 2 oxygen + 2 nitric oxide -> H+ + NAD + 2 nitrate in the cytoplasm. nitric oxide, NADH2:oxygen oxidoreductase (EC 1.14.12.17), encoded by YHB1. added after new annotation (PR #142) | MetaNetX ID curated (PR #220) | KEGG ID curated (PR #220)
- NADPH + 2 oxygen + 2 nitric oxide -> H+ + NADP(+) + 2 nitrate in the cytoplasm. nitric oxide, NADPH2:oxygen oxidoreductase (EC 1.14.12.17), encoded by YHB1. added after new annotation (PR #142)